One subsystem of BR_LR_Cellulose (itsamit/BovineGut), a genome-scale metabolic model of an organism or community that the file does not name: 6 reactions and 8 genes.
The model file names no subsystems; reactions are grouped by the subsystem or pathway that their identifiers have in BiGG, VMH, KEGG or MetaCyc, so a group may be only a fragment of its pathway.

1. trans-3-Chloro-2-propene-1-ol:NAD+ oxidoreductase, EC 1.1.1.1
   trans-3-Chloro-2-propene-1-ol + NAD <=> 3-Chloroallyl aldehyde + NADH + H+  (c0br)
   Genes: fig|6666666.1104739.peg.953

2. cis-3-Chloro-2-propene-1-ol:NAD+ oxidoreductase, EC 1.1.1.1
   cis-3-Chloro-2-propene-1-ol + NAD <=> cis-3-Chloroallyl aldehyde + NADH + H+  (c0br)
   Genes: fig|6666666.1104739.peg.953

3. dichloromethane chloride lyase adding H2O chloride hydrolysing formaldehyde forming, EC 4.5.1.3
   Dichloromethane + H2O <=> 2 Cl- + Formaldehyde + 2 H+  (c0br)
   Genes: fig|6666666.1104739.peg.1007 or fig|6666666.1104739.peg.1005 or fig|6666666.1104739.peg.1006

4. trans-3-Chloro-2-propene-1-ol:NAD+ oxidoreductase, EC 1.1.1.1
   trans-3-Chloro-2-propene-1-ol + NAD <=> 3-Chloroallyl aldehyde + NADH + H+  (c0lr)
   Genes: fig|6666666.1104740.peg.1872 or fig|6666666.1104740.peg.721 or fig|6666666.1104740.peg.1532

5. cis-3-Chloro-2-propene-1-ol:NAD+ oxidoreductase, EC 1.1.1.1
   cis-3-Chloro-2-propene-1-ol + NAD <=> cis-3-Chloroallyl aldehyde + NADH + H+  (c0lr)
   Genes: fig|6666666.1104740.peg.1532 or fig|6666666.1104740.peg.1872 or fig|6666666.1104740.peg.721

6. dichloromethane chloride lyase adding H2O chloride hydrolysing formaldehyde forming, EC 4.5.1.3
   Dichloromethane + H2O <=> 2 Cl- + Formaldehyde + 2 H+  (c0lr)
   Genes: fig|6666666.1104740.peg.1894

Genes: fig|6666666.1104739.peg.953, fig|6666666.1104739.peg.1007, fig|6666666.1104739.peg.1005, fig|6666666.1104739.peg.1006, fig|6666666.1104740.peg.1872, fig|6666666.1104740.peg.721, fig|6666666.1104740.peg.1532, fig|6666666.1104740.peg.1894

Subsystem: Chloroalkane and chloroalkene degradation